N-Glycan Degradation in Homo sapiens
Subsystem of mcadre_results (LewisLabUCSD/iCHO3K), a genome-scale metabolic model of Homo sapiens. It holds 16 reactions and 15 genes.

1. alpha-mannosidase (A_MANASE)
   2 H2O + (alpha-D-mannosyl)2-beta-D-mannosyl-N-acetylglucosamine => 2 D-Mannose + beta-1,4-mannose-N-acetylglucosamine  (cytosol)
   Genes: MAN2C1

2. endo-beta-N-acetylglucosaminidase (ENGASE)
   H2O + de-Fuc form of PA6 (w/o peptide linkage) => N-Acetyl-D-glucosamine + de-Fuc, reducing GlcNAc removed form of PA6 (w/o peptide linkage)  (cytosol)
   Genes: ENGASE

3. sialidase (SIAASE)
   2 H2O + de-Fuc, reducing GlcNAc removed form of PA6 (w/o peptide linkage) => 2 N-Acetylneuraminate + de-Fuc, reducing GlcNAc removed, de-Sia form of PA6 (w/o peptide linkage)  (cytosol)
   Genes: (NEU2) or (NEU4)

4. endo-beta-N-acetylglucosaminidase (ENGASE2)
   H2O + n2m2nmasn (w/o peptide linkage) => N-Acetyl-D-glucosamine + reducing GlcNAc removed form of n2m2nmasn (w/o peptide)  (cytosol)
   Genes: ENGASE

5. alpha-fucosidase, extracellular (FUCASEe)
   H2O + PA6 => L-Fucose + de-Fuc form of PA6  (extracellular space)
   Genes: FUCA2

6. alpha-fucosidase, lysosomal (FUCASEly)
   H2O + PA6 => L-Fucose + de-Fuc form of PA6  (lysosome)
   Genes: FUCA1

7. glycosylasparaginase, lysosomal (GASNASEly)
   H2O + de-Fuc form of PA6 => protein-linked asparagine residue (N-glycosylation site) + de-Fuc form of PA6 (w/o peptide linkage)  (lysosome)
   Genes: AGA

8. endo-beta-N-acetylglucosaminidase, lysosomal (ENGASEly)
   H2O + de-Fuc form of PA6 (w/o peptide linkage) => N-Acetyl-D-glucosamine + de-Fuc, reducing GlcNAc removed form of PA6 (w/o peptide linkage)  (lysosome)

9. sialidase, lysosomal (SIAASEly)
   2 H2O + de-Fuc, reducing GlcNAc removed form of PA6 (w/o peptide linkage) => 2 N-Acetylneuraminate + de-Fuc, reducing GlcNAc removed, de-Sia form of PA6 (w/o peptide linkage)  (lysosome)
   Genes: (CTSA) and (GLB1) and (GALNS) and (NEU1)

10. beta-galactosidase, lysosomal (GALASE1ly)
   2 H2O + de-Fuc, reducing GlcNAc removed, de-Sia form of PA6 (w/o peptide linkage) => 2 D-Galactose + de-Fuc, reducing GlcNAc removed, de-Sia, de-Gal form of PA6 (w/o peptide linkage)  (lysosome)
   Genes: (CTSA) and (GLB1) and (GALNS) and (NEU1) or (CTSA) and (GLB1)

11. beta-N-acetylhexosaminidase, lysosomal (AHEXASEly)
   2 H2O + de-Fuc, reducing GlcNAc removed, de-Sia, de-Gal form of PA6 (w/o peptide linkage) => 2 N-Acetyl-D-glucosamine + (alpha-D-mannosyl)2-beta-D-mannosyl-N-acetylglucosamine  (lysosome)
   Genes: (HEXA) or (HEXB) or (HEXA and HEXB)

12. alpha-mannosidase, lysosomal (A_MANASEly)
   2 H2O + (alpha-D-mannosyl)2-beta-D-mannosyl-N-acetylglucosamine => 2 D-Mannose + beta-1,4-mannose-N-acetylglucosamine  (lysosome)
   Genes: MAN2B1

13. beta-mannosidase, lysosomal (B_MANNASEly)
   H2O + beta-1,4-mannose-N-acetylglucosamine => N-Acetyl-D-glucosamine + D-Mannose  (lysosome)
   Genes: MANBA

14. glycosylasparaginase, lysosomal (GASNASE2ly)
   H2O + N-Acetyl-beta-D-glucosaminyl-1,2-alpha-D-mannosyl-1,3-(N-acetyl-beta-D-glucosaminyl-1,2-alpha-D-mannosyl-1,6)-(N-acetyl-beta-D-glucosaminyl-1,4)-beta-D-mannosyl-1,4-N-acetyl-beta-D-glucosaminyl-R => protein-linked asparagine residue (N-glycosylation site) + n2m2nmasn (w/o peptide linkage)  (lysosome)
   Genes: AGA

15. endo-beta-N-acetylglucosaminidase, lysosomal (ENGASE2ly)
   H2O + n2m2nmasn (w/o peptide linkage) => N-Acetyl-D-glucosamine + reducing GlcNAc removed form of n2m2nmasn (w/o peptide)  (lysosome)

16. beta-N-acetylhexosaminidase, lysosomal (AHEXASE2ly)
   3 H2O + reducing GlcNAc removed form of n2m2nmasn (w/o peptide) => 3 N-Acetyl-D-glucosamine + (alpha-D-mannosyl)2-beta-D-mannosyl-N-acetylglucosamine  (lysosome)
   Genes: (HEXB) or (HEXA) or (HEXA and HEXB)